Path2Models BMID000000142620: Pentose and glucuronate interconversions
Organism: Listeria monocytogenes J0161
6 reactions and 10 genes.
The model assigns no subsystems; reactions are grouped by the KEGG pathway of their KEGG reaction, so a group may be only a fragment of its pathway. Arrows are two-way because the pipeline did not curate directions.

1. D-Ribulose-5-phosphate 3-epimerase (MNXR4653_i), EC 5.1.3.1
   D-xylulose 5-phosphate(2-) ⇌ D-ribulose 5-phosphate(2-)  (intracellular)
   Genes: LMOG_01422 or LMOG_01846 or LMOG_01848 or LMOG_02000 or LMOG_02261 or LMOG_02267

2. D-Ribitol-5-phosphate:NAD+ 2-oxidoreductase (MNXR14841_i), EC 1.1.1.137
   H(+) + NADH(2-) + D-ribulose 5-phosphate(2-) ⇌ D-ribitol 5-phosphate(2-) + NAD(+)  (intracellular)
   Genes: LMOG_00631

3. D-Ribitol-5-phosphate:NADP+ 2-oxidoreductase (MNXR6842_i), EC 1.1.1.137
   H(+) + D-ribulose 5-phosphate(2-) + NADPH ⇌ D-ribitol 5-phosphate(2-) + NADP(+)  (intracellular)
   Genes: LMOG_00631

4. UTP:alpha-D-glucose-1-phosphate uridylyltransferase (MNXR37123_i), EC 2.7.7.9
   H(+) + diphosphate(3-) + UDP-D-glucose(2-) ⇌ H(+) + UTP (3-) + alpha-D-glucose 1-phosphate(2-)  (intracellular)
   Genes: LMOG_03303

5. ATP:L-xylulose 1-phosphotransferase (MNXR59298_i), EC 2.7.1.5
   ATP + L-Xylulose ⇌ ADP + L-Xylulose 1-phosphate  (intracellular)
   Genes: LMOG_01641

6. L-xylulose 1-phosphate glycolaldehyde-lyase (glycerone-phosphate-forming) (MNXR59283_i), EC 4.1.2.19
   H(+) + glycolaldehyde + glycerone phosphate ⇌ L-Xylulose 1-phosphate  (intracellular)
   Genes: LMOG_01643